Pathway: RNA degradation - Brevundimonas sp. SGAir0440
KEGG pathway brev03018
Organism: Brevundimonas sp. SGAir0440 (Prokaryotes > Bacteria > Alphaproteobacteria > Brevundimonas)
Derived from the reference map by orthology, which does not show that the pathway is active here.
Class: Genetic Information Processing > Folding, sorting and degradation

## Genes
- E7T10_02800: RNA pyrophosphohydrolase [K08311; EC 3.6.1.-]
- E7T10_11205: ribonuclease E/G [K08300; EC 3.1.26.12]
- E7T10_10150: phosphopyruvate hydratase [K01689; EC 4.2.1.11]
- pnp (E7T10_01955): polyribonucleotide nucleotidyltransferase [K00962; EC 2.7.7.8]
- E7T10_14125: DEAD/DEAH box helicase [K11927; EC 5.6.2.7]
- rnr (E7T10_07745): ribonuclease R [K12573; EC 3.1.13.1]
- E7T10_05215: DEAD/DEAH box helicase [K05592; EC 5.6.2.7]
- recQ (E7T10_00760): DNA helicase RecQ [K03654; EC 5.6.2.4]
- rho (E7T10_01640): transcription termination factor Rho [K03628]
- E7T10_09195: ribonuclease J [K12574; EC 3.1.-.-]
- dnaK (E7T10_01695): molecular chaperone DnaK [K04043]
- groL (E7T10_00735): chaperonin GroEL [K04077; EC 5.6.1.7]
- hfq (E7T10_10235): RNA chaperone Hfq [K03666]
- E7T10_07870: RNA degradosome polyphosphate kinase [K00937; EC 2.7.4.1]
- ppk2 (E7T10_15545): polyphosphate kinase 2 [K22468; EC 2.7.4.34]
- E7T10_12605: CCA tRNA nucleotidyltransferase [K00970; EC 2.7.7.19]
